2702.108 (emmamglass/Gardnerella_Pangenome): D-Glutamine and D-glutamate metabolism
Organism: Gardnerella vaginalis
3 reactions and 3 genes.
The model file names no subsystems; reactions are grouped by the subsystem or pathway that their identifiers have in BiGG, VMH, KEGG or MetaCyc, so a group may be only a fragment of its pathway.
The model names genes by KEGG entries, such as gva:HMPREF0424_0440. These are probably homologs, not this organism's own genes.

reaction | equation | compartment | EC | gene rule | PMID
rxn00193_c: Glutamate Racemase | L-Glutamate ⇌ D-Glutamate | cytosol | 5.1.1.3 | gva:HMPREF0424_0440 | -
rxn02008_c: UDP-N-acetylmuramoyl-L-alanine:D-glutamate ligase(ADP-forming) | UDP-N-acetylmuramoyl-L-alanine + D-Glutamate + ATP → UDP-N-acetylmuramoyl-L-alanyl-D-glutamate + ADP + Phosphate + H+ | cytosol | 6.3.2.9 | gva:HMPREF0424_1103 | -
rxn02286_c: UDP-N-acetylmuramate:L-alanine ligase (ADP-forming) | UDP-MurNAc + ATP + L-Alanine → ADP + Phosphate + H+ + UDP-N-acetylmuramoyl-L-alanine | cytosol | 6.3.2.8 | gva:HMPREF0424_1100 | -